One subsystem of Model Exported from COBRA Toolbox (hongzhonglu/yeast_GEM_multi_omics_analysis), a genome-scale metabolic model of Saccharomyces cerevisiae S288C: 72 reactions and 3 genes.

1. laurate transport, cytoplasm-ER membrane
   laurate (s_1065) <=> laurate (s_2832)  (cytoplasm)

2. myristate transport, cytoplasm-ER membrane
   myristate (s_1161) <=> myristate (s_2835)  (cytoplasm)

3. palmitate transport, cytoplasm-ER membrane
   palmitate (s_1286) <=> palmitate (s_2836)  (cytoplasm)

4. palmitoleate transport, cytoplasm-ER membrane
   palmitoleate (s_1293) <=> palmitoleate (s_2837)  (cytoplasm)

5. stearate transport, cytoplasm-ER membrane
   stearate (s_1449) <=> stearate (s_2838)  (cytoplasm)

6. oleate transport, cytoplasm-ER membrane
   oleate (s_1260) <=> oleate (s_2839)  (cytoplasm)

7. malonyl-CoA transport, cytoplasm-ER membrane
   malonyl-CoA (s_1101) <=> malonyl-CoA (s_2782)  (cytoplasm)

8. lauroyl-CoA transport, cytoplasm-ER membrane
   lauroyl-CoA (s_1073) <=> lauroyl-CoA (s_2781)  (cytoplasm)

9. myristoyl-CoA transport, cytoplasm-ER membrane
   myristoyl-CoA (s_1176) <=> myristoyl-CoA (s_2787)  (cytoplasm)

10. palmitoyl-CoA transport, cytoplasm-ER membrane
   palmitoyl-CoA (s_1302) <=> palmitoyl-CoA (s_2789)  (cytoplasm)

11. palmitoleoyl-CoA transport, cytoplasm-ER membrane
   palmitoleoyl-CoA(4-) (s_2877) <=> palmitoleoyl-CoA(4-) (s_2819)  (cytoplasm)

12. stearoyl-CoA transport, cytoplasm-ER membrane
   stearoyl-CoA (s_1454) <=> stearoyl-CoA (s_2791)  (cytoplasm)

13. oleoyl-CoA transport, cytoplasm-ER membrane
   oleoyl-CoA (s_1262) <=> oleoyl-CoA (s_2821)  (cytoplasm)

14. icosanoyl-CoA transport, cytoplasm-ER membrane
   icosanoyl-CoA (s_2878) <=> icosanoyl-CoA (s_2793)  (cytoplasm)

15. docosanoyl-CoA transport, cytoplasm-ER membrane
   docosanoyl-CoA (s_2880) <=> docosanoyl-CoA (s_2795)  (cytoplasm)

16. tetracosanoyl-CoA transport, cytoplasm-ER membrane
   tetracosanoyl-CoA (s_1479) <=> tetracosanoyl-CoA (s_2797)  (cytoplasm)

17. hexacosanoyl-CoA transport, cytoplasm-ER membrane
   hexacosanoyl-CoA (s_0816) <=> hexacosanoyl-CoA (s_2816)  (cytoplasm)

18. H+ transport, cytoplasm-ER membrane
   H+ (s_0794) <=> H+ (s_2783)  (cytoplasm)

19. H2O transport, cytoplasm-ER membrane
   H2O (s_0803) <=> H2O (s_2808)  (cytoplasm)
   Genes: AQY2 [YLL052C] or AQY1 [YPR192W]

20. CO2 transport, cytoplasm-ER membrane
   CO2 (s_0456) <=> CO2 (s_2784)  (cytoplasm)

21. coenzyme A transport, cytoplasm-ER membrane
   CoA (s_0529) <=> CoA (s_2785)  (cytoplasm)

22. NADPH transport, cytoplasm-ER membrane
   NADPH (s_1212) <=> NADPH (s_2799)  (cytoplasm)

23. NADP(+) transport, cytoplasm-ER membrane
   NADP(+) (s_1207) <=> NADP(+) (s_2800)  (cytoplasm)

24. O2 transport, cytoplasm-ER membrane
   oxygen (s_1275) <=> oxygen (s_2817)  (cytoplasm)

25. NADH transport, cytoplasm-ER membrane
   NADH (s_1203) <=> NADH (s_2818)  (cytoplasm)

26. NAD transport, cytoplasm-ER membrane
   NAD (s_1198) <=> NAD (s_2820)  (cytoplasm)

27. glycerol 3-phosphate transport, cytoplasm-ER membrane
   glycerol 3-phosphate (s_0767) <=> glycerol 3-phosphate (s_2934)  (cytoplasm)

28. dihydroxyacetone phosphate transport, cytoplasm-ER membrane
   dihydroxyacetone phosphate (s_0629) <=> dihydroxyacetone phosphate (s_2939)  (cytoplasm)

29. diphosphate transport, cytoplasm-ER membrane
   diphosphate (s_0633) <=> diphosphate (s_2834)  (cytoplasm)

30. phosphate transport, cytoplasm-ER membrane
   phosphate (s_1322) <=> phosphate (s_2966)  (cytoplasm)

31. CTP transport, cytoplasm-ER membrane
   CTP (s_0539) <=> CTP (s_3083)  (cytoplasm)

32. CDP transport, cytoplasm-ER membrane
   CDP (s_0467) <=> CDP (s_3215)  (cytoplasm)

33. CMP transport, cytoplasm-ER membrane
   CMP (s_0526) <=> CMP (s_3108)  (cytoplasm)

34. CDP-ethanolamine transport, cytoplasm-ER membrane
   CDP-ethanolamine (s_0474) <=> CDP-ethanolamine (s_3216)  (cytoplasm)

35. CDP-choline transport, cytoplasm-ER membrane
   CDP-choline (s_0469) <=> CDP-choline (s_3217)  (cytoplasm)

36. ATP transport, cytoplasm-ER membrane
   ATP (s_0434) <=> ATP (s_2831)  (cytoplasm)

37. AMP transport, cytoplasm-ER membrane
   AMP (s_0423) <=> AMP (s_2833)  (cytoplasm)

38. L-serine transport, cytoplasm-ER membrane
   L-serine (s_1039) <=> L-serine (s_3107)  (cytoplasm)
   Genes: GAP1 [YKR039W]

39. myo-inositol transport, cytoplasm-ER membrane
   myo-inositol (s_1153) <=> myo-inositol (s_3117)  (cytoplasm)

40. S-adenosyl-L-methionine transport, cytoplasm-ER membrane
   S-adenosyl-L-methionine (s_1416) <=> S-adenosyl-L-methionine (s_3182)  (cytoplasm)

41. S-adenosyl-L-homocysteine transport, cytoplasm-ER membrane
   S-adenosyl-L-homocysteine (s_1413) <=> S-adenosyl-L-homocysteine (s_3183)  (cytoplasm)

42. episterol transport, cytoplasm-ER membrane
   episterol (s_0657) <=> episterol (s_3432)  (cytoplasm)

43. fecosterol transport, cytoplasm-ER membrane
   fecosterol (s_0700) <=> fecosterol (s_3435)  (cytoplasm)

44. lanosterol transport, cytoplasm-ER membrane
   lanosterol (s_1059) <=> lanosterol (s_3438)  (cytoplasm)

45. ergosterol transport, cytoplasm-ER membrane
   ergosterol (s_0666) <=> ergosterol (s_3441)  (cytoplasm)

46. zymosterol transport, cytoplasm-ER membrane
   zymosterol (s_1569) <=> zymosterol (s_3444)  (cytoplasm)

47. diglyceride (1-16:0, 2-16:1) transport, cytoplasm-ER membrane
   diglyceride (1-16:0, 2-16:1) (s_3497) <=> diglyceride (1-16:0, 2-16:1) (s_2967)  (cytoplasm)

48. diglyceride (1-16:1, 2-16:1) transport, cytoplasm-ER membrane
   diglyceride (1-16:1, 2-16:1) (s_3500) <=> diglyceride (1-16:1, 2-16:1) (s_2969)  (cytoplasm)

49. diglyceride (1-18:0, 2-16:1) transport, cytoplasm-ER membrane
   diglyceride (1-18:0, 2-16:1) (s_3502) <=> diglyceride (1-18:0, 2-16:1) (s_2971)  (cytoplasm)

50. diglyceride (1-18:1, 2-16:1) transport, cytoplasm-ER membrane
   diglyceride (1-18:1, 2-16:1) (s_3504) <=> diglyceride (1-18:1, 2-16:1) (s_2973)  (cytoplasm)

51. diglyceride (1-16:0, 2-18:1) transport, cytoplasm-ER membrane
   diglyceride (1-16:0, 2-18:1) (s_3506) <=> diglyceride (1-16:0, 2-18:1) (s_2968)  (cytoplasm)

52. diglyceride (1-16:1, 2-18:1) transport, cytoplasm-ER membrane
   diglyceride (1-16:1, 2-18:1) (s_3508) <=> diglyceride (1-16:1, 2-18:1) (s_2970)  (cytoplasm)

53. diglyceride (1-18:0, 2-18:1) transport, cytoplasm-ER membrane
   diglyceride (1-18:0, 2-18:1) (s_3510) <=> diglyceride (1-18:0, 2-18:1) (s_2972)  (cytoplasm)

54. diglyceride (1-18:1, 2-18:1) transport, cytoplasm-ER membrane
   diglyceride (1-18:1, 2-18:1) (s_3512) <=> diglyceride (1-18:1, 2-18:1) (s_2974)  (cytoplasm)

55. 1-phosphatidyl-1D-myo-inositol (1-16:0, 2-16:1) transport, cytoplasm-ER membrane
   1-phosphatidyl-1D-myo-inositol (1-16:0, 2-16:1) (s_3545) <=> 1-phosphatidyl-1D-myo-inositol (1-16:0, 2-16:1) (s_3118)  (cytoplasm)

56. 1-phosphatidyl-1D-myo-inositol (1-16:1, 2-16:1) transport, cytoplasm-ER membrane
   1-phosphatidyl-1D-myo-inositol (1-16:1, 2-16:1) (s_3547) <=> 1-phosphatidyl-1D-myo-inositol (1-16:1, 2-16:1) (s_3119)  (cytoplasm)

57. 1-phosphatidyl-1D-myo-inositol (1-18:0, 2-16:1) transport, cytoplasm-ER membrane
   1-phosphatidyl-1D-myo-inositol (1-18:0, 2-16:1) (s_3549) <=> 1-phosphatidyl-1D-myo-inositol (1-18:0, 2-16:1) (s_3120)  (cytoplasm)

58. 1-phosphatidyl-1D-myo-inositol (1-18:1, 2-16:1) transport, cytoplasm-ER membrane
   1-phosphatidyl-1D-myo-inositol (1-18:1, 2-16:1) (s_3551) <=> 1-phosphatidyl-1D-myo-inositol (1-18:1, 2-16:1) (s_3121)  (cytoplasm)

59. 1-phosphatidyl-1D-myo-inositol (1-16:0, 2-18:1) transport, cytoplasm-ER membrane
   1-phosphatidyl-1D-myo-inositol (1-16:0, 2-18:1) (s_3553) <=> 1-phosphatidyl-1D-myo-inositol (1-16:0, 2-18:1) (s_3122)  (cytoplasm)

60. 1-phosphatidyl-1D-myo-inositol (1-16:1, 2-18:1) transport, cytoplasm-ER membrane
   1-phosphatidyl-1D-myo-inositol (1-16:1, 2-18:1) (s_3555) <=> 1-phosphatidyl-1D-myo-inositol (1-16:1, 2-18:1) (s_3123)  (cytoplasm)

61. 1-phosphatidyl-1D-myo-inositol (1-18:0, 2-18:1) transport, cytoplasm-ER membrane
   1-phosphatidyl-1D-myo-inositol (1-18:0, 2-18:1) (s_3557) <=> 1-phosphatidyl-1D-myo-inositol (1-18:0, 2-18:1) (s_3124)  (cytoplasm)

62. 1-phosphatidyl-1D-myo-inositol (1-18:1, 2-18:1) transport, cytoplasm-ER membrane
   1-phosphatidyl-1D-myo-inositol (1-18:1, 2-18:1) (s_3559) <=> 1-phosphatidyl-1D-myo-inositol (1-18:1, 2-18:1) (s_3125)  (cytoplasm)

63. sn-glycero-3-phosphocholine transport, ER membrane-cytoplasm
   sn-glycero-3-phosphocholine (s_3447) <=> sn-glycero-3-phosphocholine (s_1433)  (cytoplasm)

64. ergosterol ester transport, ER membrane-cytoplasm
   ergosterol ester backbone (s_3709) <=> ergosterol ester backbone (s_0672)  (cytoplasm)
   Note: pseudo-reaction part of the SLIMEr formalism (PR #112); units in mg/gDWh

65. phosphatidyl-L-serine transport, ER membrane-cytoplasm
   phosphatidyl-L-serine backbone (s_3710) <=> phosphatidyl-L-serine backbone (s_1337)  (cytoplasm)
   Note: pseudo-reaction part of the SLIMEr formalism (PR #112); units in mg/gDWh

66. phosphatidylcholine transport, ER membrane-cytoplasm
   phosphatidylcholine backbone (s_3711) <=> phosphatidylcholine backbone (s_1346)  (cytoplasm)
   Note: pseudo-reaction part of the SLIMEr formalism (PR #112); units in mg/gDWh

67. phosphatidylethanolamine transport, ER membrane-cytoplasm
   phosphatidylethanolamine backbone (s_3712) <=> phosphatidylethanolamine backbone (s_1351)  (cytoplasm)
   Note: pseudo-reaction part of the SLIMEr formalism (PR #112); units in mg/gDWh

68. triglyceride transport, ER membrane-cytoplasm
   triglyceride backbone (s_3713) <=> triglyceride backbone (s_1524)  (cytoplasm)
   Note: pseudo-reaction part of the SLIMEr formalism (PR #112); units in mg/gDWh

69. phosphatidate transport
   phosphatidate backbone (s_3730) => phosphatidate backbone (s_3731)  (cytoplasm)
   Note: pseudo-reaction part of the SLIMEr formalism (PR #112); units in mg/gDWh

70. diglyceride transport
   diglyceride backbone (s_3732) => diglyceride backbone (s_3733)  (cytoplasm)
   Note: pseudo-reaction part of the SLIMEr formalism (PR #112); units in mg/gDWh

71. sn-2-acyl-1-lysophosphatidylinositol transport
   sn-2-acyl-1-lysophosphatidylinositol backbone (s_3734) => sn-2-acyl-1-lysophosphatidylinositol backbone (s_3735)  (cytoplasm)
   Note: pseudo-reaction part of the SLIMEr formalism (PR #112); units in mg/gDWh

72. ATP transport
   ATP (s_0434) + ADP (s_3987) <=> ADP (s_0394) + ATP (s_2831)  (cytoplasm)

Genes: AQY2, AQY1, GAP1

Subsystem: Transport [c, erm]